Fermentations: Lactate|Lactate utilization|Respiratory dehydrogenases 1|Fermentations: Mixed acid in an organism or community that the file does not name
Subsystem of AAA023D18Balanced (celawson87/reverseEcology), a genome-scale metabolic model of an organism or community that the file does not name. It holds 4 reactions and 2 genes.

- NAD + L-Lactate ⇌ H+ + NADH + Pyruvate in the cytoplasm. (S)-Lactate:NAD+ oxidoreductase (EC 1.1.1.27), encoded by kb|g.236152.CDS.524 or kb|g.236152.CDS.177.
- L-Lactate + 2 Cytochrome c3+ ⇌ 2 H+ + Pyruvate + 2 Cytochrome c2+ in the cytoplasm. (S)-Lactate:ferricytochrome-c 2-oxidoreductase (EC 1.1.2.3), encoded by kb|g.236152.CDS.524 or kb|g.236152.CDS.177.
- Ubiquinone-8 + L-Lactate → Ubiquinol-8 + Pyruvate in the cytoplasm. L-Lactate dehydrogenase (ubiquinone) (EC 1.1.2.3), encoded by kb|g.236152.CDS.524 or kb|g.236152.CDS.177.
- Menaquinone 8 + L-Lactate → Menaquinol 8 + Pyruvate in the cytoplasm. L-Lactate dehydrogenase (menaquinone) (EC 1.1.2.3), encoded by kb|g.236152.CDS.524 or kb|g.236152.CDS.177.